Lipopolysaccharide biosynthesis in Nitrosomonas sp. AL212
Subsystem of Path2Models BMID000000140529, a genome-scale metabolic model of Nitrosomonas sp. AL212. It holds 7 reactions and 5 genes.
The model assigns no subsystems; reactions are grouped by the KEGG pathway of their KEGG reaction, so a group may be only a fragment of its pathway. Arrows are two-way because the pipeline did not curate directions.

1. CTP:3-deoxy-D-manno-octulosonate cytidylyltransferase (MNXR3174_i), EC 2.7.7.38
   H(+) + diphosphate(3-) + CMP-3-deoxy-D-manno-octulosonate <=> CTP(3-) + 3-deoxy-D-manno-octulosonate  (intracellular)
   Genes: NAL212_0738 or MetaCyc_GHZ8_577_MONOMER
   KEGG R03351

2. ATP:2,3,2',3'-tetrakis(3-hydroxytetradecanoyl)-D-glucosaminyl-beta-D-1,6-glucosaminyl-alpha-phosphate 4-O'-phosphotransferase (MNXR5010_i), EC 2.7.1.130
   H(+) + lipid IVA(4-) + ADP <=> lipid A disaccharide + ATP  (intracellular)
   Genes: NAL212_1514 or MetaCyc_GHZ8_1372_MONOMER
   KEGG R04657

3. UDP-2,3-bis(3-hydroxytetradecanoyl)glucosamine:2,3-bis-(3-hydroxytetradecanoyl)-alpha-D-glucosaminyl-1-phosphate 2,3-bis(3-hydroxytetradecanoyl)-glucosaminyltransferase (MNXR55674_i), EC 2.4.1.182
   H(+) + lipid A disaccharide + UDP <=> UDP-2,3-bis(3-hydroxytetradecanoyl)-D-glucosamine(2-) + lipid X(2-)  (intracellular)
   KEGG R04606

4. UDP-2,3-bis[(3R)-3-hydroxymyristoyl]-alpha-D-glucosamine 2,3-bis[(3R)-3-hydroxymyristoyl]-beta-D-glucosaminyl 1-phosphate phosphohydrolase (MNXR5314_i), EC 3.6.1.54
   2 H(+) + lipid X(2-) + UMP(2-) <=> UDP-2,3-bis(3-hydroxytetradecanoyl)-D-glucosamine(2-) + H2O  (intracellular)
   KEGG R04549

5. D-glycero-beta-D-manno-heptose 1,7-bisphosphate 7-phosphohydrolase (MNXR2786_i), EC 3.1.3.82
   D-glycero-beta-D-manno-heptose 1,7-bisphosphate + H2O <=> D-glycero-beta-D-manno-heptose 1-phosphate + phosphate  (intracellular)
   Genes: NAL212_3101
   KEGG R05647

6. D-glycero-alpha-D-manno-heptose 1,7-bisphosphate 7-phosphohydrolase (MNXR9056_i), EC 3.1.3.83
   H2O + D-glycero-alpha-D-manno-heptose 1,7-bisphosphate <=> D-glycero-alpha-D-manno-heptose 1-phosphate + phosphate  (intracellular)
   Genes: NAL212_3101
   KEGG R09771

7. UDP-3-O-[(3R)-3-hydroxymyristoyl]-N-acetylglucosamine amidohydrolase (MNXR56025_i), EC 3.5.1.108
   H2O + UDP-3-O-[(3R)-3-hydroxytetradecanoyl]-N-acetyl-alpha-D-glucosamine <=> UDP-3-O-[(3R)-3-hydroxytetradecanoyl]-D-glucosamine(1-) + acetate  (intracellular)
   KEGG R04587

Genes: NAL212_0738, MetaCyc_GHZ8_577_MONOMER, NAL212_1514, MetaCyc_GHZ8_1372_MONOMER, NAL212_3101